A KEGG organism pathway
Organism: Haloquadratum walsbyi DSM 16790 (Prokaryotes > Archaea > Methanobacteriota > Haloquadratum)
The steps and any description are KEGG's general ones. This genome's genes are matched to them by orthology.

Genes:
  secD (HQ_3097A): protein-export membrane protein SecD [K03072]
  secF (HQ_3098A): protein-export membrane protein SecF [K03074]
  secY (HQ_2819A): protein translocase subunit SecY [K03076]
  ftsY (HQ_3419A): signal recognition particle receptor FtsY [K03110]
  srp54 (HQ_3418A): signal recognition particle 54K protein [K03106; EC 3.6.5.4]
  tatA (HQ_2505A): Sec-independent protein translocase protein TatA [K03116]
  tatC1 (HQ_3683A): Sec-independent protein translocase protein TatC [K03118]
  tatC2 (HQ_3684A): Sec-independent protein translocase protein TatC [K03118]

This pathway is Bacterial secretion system - Haloquadratum walsbyi DSM 16790.
KEGG pathway hwa03070
Class: Environmental Information Processing > Membrane transport

Gram-negative bacteria secrete a wide range of proteins whose functions include biogenesis of organelles, such as pilli and flagella, nutrient acquisition, virulence, and efflux of drugs and other toxins. Six distinct secretion systems have been shown to mediate protein export through the inner and outer membranes of Gram-negative bacteria. These pathways are highly conserved throughout the Gram-negative bacterial species. In Gram-positive bacteria, secreted proteins are commonly translocated across the single membrane by the Sec pathway or the two-arginine (Tat) pathway.
